One subsystem of Lactobacillus ruminis DSM 20403 = NBRC 102161 (Tjmoutinho/Lactobacillus), a genome-scale metabolic model of Ligilactobacillus ruminis DSM 20403 = NBRC 102161: 6 reactions and 1 gene.
The model file names no subsystems; reactions are grouped by the subsystem or pathway that their identifiers have in BiGG, VMH, KEGG or MetaCyc, so a group may be only a fragment of its pathway.

1. hydroxycinnamoyl-CoA:anthocyanidin 3,5-diglucoside 5-O-glucoside-6'''-O-hydroxycinnamoyltransferase, EC 2.3.1.153
   4-Coumaroyl-CoA + Pelargonin <=> CoA + Pelargonidin 3-O-beta-D-glucoside 5-O-(6-coumaroyl-beta-D-glucoside)  (cytosol)
   Genes: 1423798_._3_._peg_._1153

2. hydroxycinnamoyl-CoA:anthocyanidin 3,5-diglucoside 5-O-glucoside-6'''-O-hydroxycinnamoyltransferase, EC 2.3.1.153
   Caffeoyl-CoA + Cyanin <=> CoA + Cyanidin 3-glucoside 5-caffeoylglucoside  (cytosol)
   Genes: 1423798_._3_._peg_._1153

3. hydroxycinnamoyl-CoA:anthocyanidin 3,5-diglucoside 5-O-glucoside-6'''-O-hydroxycinnamoyltransferase, EC 2.3.1.153
   Caffeoyl-CoA + Delphin <=> CoA + Delphinidin 3-glucoside 5-caffoyl-glucoside  (cytosol)
   Genes: 1423798_._3_._peg_._1153

4. hydroxycinnamoyl-CoA:anthocyanidin 3,5-diglucoside 5-O-glucoside-6'''-O-hydroxycinnamoyltransferase, EC 2.3.1.153
   4-Coumaroyl-CoA + Delphin <=> CoA + Delphinidin 3-O-beta-D-glucoside 5-O-(6-coumaroyl-beta-D-glucoside)  (cytosol)
   Genes: 1423798_._3_._peg_._1153

5. hydroxycinnamoyl-CoA:anthocyanidin 3,5-diglucoside 5-O-glucoside-6'''-O-hydroxycinnamoyltransferase, EC 2.3.1.153
   Caffeoyl-CoA + Pelargonin <=> CoA + Pelargonidin 3-glucoside 5-caffeoylglucoside  (cytosol)
   Genes: 1423798_._3_._peg_._1153

6. hydroxycinnamoyl-CoA:anthocyanidin 3,5-diglucoside 5-O-glucoside-6'''-O-hydroxycinnamoyltransferase, EC 2.3.1.153
   4-Coumaroyl-CoA + Cyanin <=> CoA + Cyanidin 3-O-beta-D-glucoside 5-O-(6-coumaroyl-beta-D-glucoside)  (cytosol)
   Genes: 1423798_._3_._peg_._1153

Subsystem: Anthocyanin biosynthesis